Pathway: Starch and sucrose metabolism - Acetobacter pasteurianus 386B
KEGG pathway apk00500
Organism: Acetobacter pasteurianus 386B (Prokaryotes > Bacteria > Alphaproteobacteria > Acetobacter)
Derived from the reference map by orthology, which does not show that the pathway is active here.
Class: Metabolism > Carbohydrate metabolism

Trehalose biosynthesis, D-glucose-1P => trehalose (module M00565, partly present):
1) D-Glucose 1-phosphate => ADP-glucose. Reaction R00948. No gene is listed for this step.
2) ADP-glucose => Amylose. ADP-glucose + Amylose <=> ADP + Amylose (R02421, EC 2.4.1.21). Catalysed by starch synthase: glgA (APA386B_950).
3) Amylose <=> Starch (R02110, EC 2.4.1.18). Catalysed by 1,4-alpha-glucan branching enzyme: glgB (APA386B_949).
4) Starch => Maltodextrin. Starch + n H2O <=> (n+1) Maltodextrin (R11261, EC 3.2.1.68). Catalysed by isoamylase: glgX (APA386B_951).
5) Maltodextrin <=> 1-alpha-D-[(1->4)-alpha-D-Glucosyl](n-1)-alpha-D-glucopyranoside (R01824, EC 5.4.99.15). Catalysed by (1->4)-alpha-D-glucan 1-alpha-D-glucosylmutase: treY (APA386B_947).
6) 1-alpha-D-[(1->4)-alpha-D-Glucosyl](n-1)-alpha-D-glucopyranoside => alpha,alpha-Trehalose. 1-alpha-D-[(1->4)-alpha-D-Glucosyl](n-1)-alpha-D-glucopyranoside + H2O <=> alpha,alpha-Trehalose + Maltodextrin (R11256, EC 3.2.1.141). Catalysed by maltooligosyltrehalose trehalohydrolase: treZ (APA386B_948).

Further reactions:
* D-Glucose 1-phosphate => UDP-glucose. UTP + D-Glucose 1-phosphate <=> Diphosphate + UDP-glucose (R00289, EC 2.7.7.9). Catalysed by UTP--glucose-1-phosphate uridylyltransferase: galU (APA386B_2638).
* D-Glucose 1-phosphate <=> D-Glucose 6-phosphate (R08639, EC 5.4.2.2). Catalysed by phosphoglucomutase: pgm (APA386B_513).
* alpha,alpha-Trehalose => D-Glucose. alpha,alpha-Trehalose + H2O <=> 2 D-Glucose (R00010, EC 3.2.1.28). Catalysed by alpha,alpha-trehalase: treA (APA386B_104).
* D-Glucose 6-phosphate <=> D-Fructose 6-phosphate (R00771, EC 5.3.1.9). Catalysed by transaldolase / glucose-6-phosphate isomerase: tal (APA386B_1153).
* UDP-glucose + D-Glucose 6-phosphate => alpha,alpha'-Trehalose 6-phosphate. UDP-glucose + alpha-D-Glucose 6-phosphate <=> UDP + alpha,alpha'-Trehalose 6-phosphate (R02737, EC 2.4.1.15). Catalysed by trehalose 6-phosphate synthase: otsA (APA386B_1724).
* alpha,alpha'-Trehalose 6-phosphate => alpha,alpha-Trehalose. alpha,alpha'-Trehalose 6-phosphate + H2O <=> alpha,alpha-Trehalose + Orthophosphate (R02778, EC 3.1.3.12). Catalysed by trehalose 6-phosphate phosphatase: otsB (APA386B_1723).
* D-Fructose => D-Fructose 6-phosphate. ATP + D-Fructose <=> ADP + D-Fructose 6-phosphate (R00760, EC 2.7.1.4). Catalysed by fructokinase: glcK (APA386B_356).
